One subsystem of SRR9220351.asm1 (Gibbons-Lab/2021_microbiome_course_data), a genome-scale metabolic model of an organism or community that the file does not name: 18 reactions and 9 genes.
The model file names no subsystems; reactions are grouped by the subsystem or pathway that their identifiers have in BiGG, VMH, KEGG or MetaCyc, so a group may be only a fragment of its pathway.

- Acetyl-CoA + H2O + 2,3,4,5-Tetrahydrodipicolinate <-> N Acetyl L 2 amino 6 oxopimelate + CoA in the cytosol. Tetrahydrodipicolinate acetyltransferase (EC 2.3.1.-, 2.3.1.89), encoded by k141_142_11.
- N Acetyl L 2 amino 6 oxopimelate + L-Glutamate -> N6 Acetyl LL 2 6 diaminopimelate + 2-Oxoglutarate in the cytosol. Acetyl L L diaminopimelate aminotransferase, encoded by k141_142_15.
- N6 Acetyl LL 2 6 diaminopimelate + H2O <-> LL-2,6-Diaminoheptanedioate + Acetate in the cytosol. N6 acetyl LL 2 6 diaminoheptanedioate amidohydrolase, encoded by k141_57_3.
- L-Glutamate + 3-(Imidazol-4-yl)-2-oxopropyl phosphate <-> 2-Oxoglutarate + L-Histidinol phosphate in the cytosol. Histidinol phosphate transaminase (EC 2.6.1.9), no gene assigned.
- N-Formimidoyl-L-glutamate + H2O -> Formamide + L-Glutamate in the cytosol. Formimidoylglutamase (EC 3.5.3.8), no gene assigned.
- H2O + S 3 Hydroxyisobutyryl CoA C25H38N7O18P3S -> 3-Hydroxy-2-methylpropanoate + CoA + 2 H+ in the cytosol. 3 hydroxyisobutyryl CoA hydrolase (EC 3.1.2.4), no gene assigned.
- 3-Hydroxy-2-methylpropanoate + NAD+ -> 2-Methyl-3-oxopropanoate + H+ + NADH in the cytosol. 3 hydroxyisobutyrate dehydrogenase, encoded by k141_105_50.
- Carbamoyl phosphate + L Ornithine <-> L-Citrulline + H+ + Phosphate in the cytosol. Ornithine carbamoyltransferase (EC 2.1.3.3), encoded by k141_107_36.
- L-Cysteate + H+ -> CO2 + Taurine in the cytosol. Sulfinoalanine decarboxylase (EC 4.1.1.15, 4.1.1.29), no gene assigned.
- Methanethiol + O-Succinyl-L-homoserine -> H+ + L-Methionine + Succinate in the cytosol. O succinylhomoserine lyase  methanethiol (EC 4.2.99.9), encoded by k141_142_3.
- Hydrogen peroxide + L-Methionine -> H2O + L methionine R oxide in the cytosol. L methionine R oxide  H2O2, encoded by k141_124_55.
- L methionine R oxide + Reduced thioredoxin -> H2O + L-Methionine + Oxidized thioredoxin in the cytosol. L methionine R oxide reductase  trdrd, encoded by k141_124_55.
- Hydrogen peroxide + L-Methionine -> H2O + L Methionine S oxide in the cytosol. L methionine S oxide reductase  H2O2, encoded by k141_68_8.
- L Methionine S oxide + Reduced thioredoxin -> H2O + L-Methionine + Oxidized thioredoxin in the cytosol. L methionine S oxide reductase  trdrd (EC 1.8.4.13, 1.8.4.14), encoded by k141_68_8.
- L-Cysteine + H2O -> Hydrogen sulfide + Ammonium + Pyruvate in the cytosol. Tryptophanase  L cysteine (EC 4.4.1.1, 4.4.1.28, 4.4.1.8), encoded by k141_142_3.
- 2-keto-4-methylthiobutyrate + L-Aspartate -> L-Methionine + Oxaloacetate in the cytosol. 2 keto 4 methylthiobutyrate transamination, encoded by k141_0_15.
- D-erythro-1-(Imidazol-4-yl)glycerol 3-phosphate -> H2O + 3-(Imidazol-4-yl)-2-oxopropyl phosphate in the cytosol. Imidazoleglycerol phosphate dehydratase (EC 4.2.1.19), no gene assigned.
- H2O + 1-(5-Phosphoribosyl)-AMP -> 1-(5-Phosphoribosyl)-5-[(5-phosphoribosylamino)methylideneamino]imidazole-4-carboxamide in the cytosol. Phosphoribosyl AMP cyclohydrolase (EC 3.5.4.19), no gene assigned.

Genes: k141_57_3, k141_142_11, k141_142_15, k141_105_50, k141_124_55, k141_68_8, k141_107_36, k141_142_3, k141_0_15

Subsystem: Amino acids and related molecules